Model Exported from COBRA Toolbox (emilpaulitz/PCM): MetaCyc:trans-zeatin biosynthesis
Organism: an organism or community that the file does not name
4 reactions and 1 gene.

- Adenosine 5-triphosphate + 4 H+, proton + Dimethylallyl_diphosphate => Diphosphate, Pyrophosphate + N6-Prenyladenosine 5'-triphosphate in the chloroplast. dimethylallyl-diphosphate:ATP dimethylallyltransferase (EC 2.5.1.112), encoded by ATAre_2_1G32910.
- Adenosine 5-diphosphate + 3 H+, proton + Dimethylallyl_diphosphate => Diphosphate, Pyrophosphate + N6-Prenyladenosine 5'-diphosphate in the chloroplast. dimethylallyl-diphosphate:ADP dimethylallyltransferase (EC 2.5.1.112), encoded by ATAre_2_1G32910.
- H2O, water + trans-Zeatin riboside diphosphate => Orthophosphate + 2 H+, proton + trans-Zeatin riboside monophosphate in the chloroplast. trans-Zeatin riboside diphosphate dephosphorylation, no gene assigned.
- Orthophosphate + 2 H+, proton + trans-Zeatin riboside monophosphate => H2O, water + trans-Zeatin riboside diphosphate in the chloroplast. trans-Zeatin riboside diphosphate dephosphorylation (reversible), no gene assigned.